Path2Models BMID000000142191: Isoquinoline alkaloid biosynthesis
Organism: Neisseria gonorrhoeae TCDC-NG08107
2 reactions and 2 genes.
The model assigns no subsystems; reactions are grouped by the KEGG pathway of their KEGG reaction, so a group may be only a fragment of its pathway. Arrows are two-way because the pipeline did not curate directions.

1. L-tyrosine:2-oxoglutarate aminotransferase, EC 2.6.1.1, 2.6.1.5, 2.6.1.57, 2.6.1.9
   2-oxoglutarate + L-tyrosine zwitterion <-> 3-(4-hydroxyphenyl)pyruvate + L-glutamate  (intracellular)
   Genes: NGTW08_0185 or NGTW08_1221
   KEGG R00734

2. L-Tyrosine:oxygen oxidoreductase (deaminating), EC 1.4.3.2
   H(+) + H2O + dioxygen + L-tyrosine zwitterion <-> H(+) + NH4(+) + 3-(4-hydroxyphenyl)pyruvate + hydrogen peroxide  (intracellular)
   Genes: NGTW08_0185 or NGTW08_1221
   KEGG R00729

Genes: NGTW08_0185, NGTW08_1221